A KEGG organism pathway
Organism: Weissella tructae WS08 (Prokaryotes > Bacteria > Bacilli > Weissella)
Derived from the reference map by orthology, which does not show that the pathway is active here.
Only part of this genome's gene assignments is listed here.

Reaction sequence 1:
1) beta-D-Glucose 6-phosphate <=> D-Glucono-1,5-lactone 6-phosphate. beta-D-Glucose 6-phosphate + NADP+ <=> D-Glucono-1,5-lactone 6-phosphate + NADPH + H+ (R02736, EC 1.1.1.363, 1.1.1.49). Catalysed by glucose-6-phosphate 1-dehydrogenase: WS08_0042. Alternatively: beta-D-Glucose 6-phosphate + NAD+ <=> D-Glucono-1,5-lactone 6-phosphate + NADH + H+ (R10907, EC 1.1.1.363). Catalysed by glucose-6-phosphate 1-dehydrogenase: WS08_0042.
2) D-Glucono-1,5-lactone 6-phosphate <=> 6-Phospho-D-gluconate. D-Glucono-1,5-lactone 6-phosphate + H2O <=> 6-Phospho-D-gluconate (R02035, EC 3.1.1.31). Catalysed by 6-phosphogluconolactonase: WS08_0383.
3) 6-Phospho-D-gluconate <=> D-Ribulose 5-phosphate. 6-Phospho-D-gluconate + NADP+ <=> D-Ribulose 5-phosphate + CO2 + NADPH + H+ (R01528, EC 1.1.1.44). Catalysed by 6-phosphogluconate dehydrogenase: WS08_0014, WS08_0021. Alternatively: 6-Phospho-D-gluconate + NAD+ <=> D-Ribulose 5-phosphate + CO2 + NADH + H+ (R10221, EC 1.1.1.343). Catalysed by 6-phosphogluconate dehydrogenase: WS08_0014, WS08_0021.

Reaction sequence 2:
1) Acetyl-CoA <=> Acetyl phosphate. Acetyl-CoA + Orthophosphate <=> CoA + Acetyl phosphate (R00230, EC 2.3.1.8). Catalysed by phosphate acetyltransferase: WS08_0204.
2) Acetyl phosphate <=> Acetate. ATP + Acetate <=> ADP + Acetyl phosphate (R00315, EC 2.7.2.1). Catalysed by acetate kinase: WS08_0707.

Reaction sequence 3 (genes listed for only part of it):
1) beta-D-Glucose 6-phosphate <=> D-Glucono-1,5-lactone 6-phosphate. Reaction R02736 (WS08_0042), as in step 1 of reaction sequence 1. Alternatively: Reaction R10907 (WS08_0042), as in step 1 of reaction sequence 1.
2) D-Glucono-1,5-lactone 6-phosphate <=> 6-Phospho-D-gluconate. Reaction R02035 (WS08_0383), as in step 2 of reaction sequence 1.
3) 6-Phospho-D-gluconate <=> D-Ribulose 5-phosphate. Reaction R01528 (WS08_0014, WS08_0021), as in step 3 of reaction sequence 1. Alternatively: Reaction R10221 (WS08_0014, WS08_0021), as in step 3 of reaction sequence 1.
4) D-Ribulose 5-phosphate <=> D-Xylulose 5-phosphate (R01529, EC 5.1.3.1). Catalysed by ribulose-phosphate 3-epimerase: WS08_0325.
5) From the product of step 3: D-Ribulose 5-phosphate <=> D-Ribose 5-phosphate. D-Ribose 5-phosphate <=> D-Ribulose 5-phosphate (R01056, EC 5.3.1.6). Catalysed by ribose 5-phosphate isomerase A: WS08_1150.
6) D-Ribose 5-phosphate + D-Xylulose 5-phosphate <=> Sedoheptulose 7-phosphate + D-Glyceraldehyde 3-phosphate. Reaction R01641.
7) Sedoheptulose 7-phosphate + D-Glyceraldehyde 3-phosphate <=> D-Erythrose 4-phosphate + D-Fructose 6-phosphate. Reaction R08575.
8) D-Erythrose 4-phosphate + D-Xylulose 5-phosphate <=> D-Fructose 6-phosphate + D-Glyceraldehyde 3-phosphate. Reaction R01067.
9) D-Fructose 6-phosphate <=> alpha-D-Glucose 6-phosphate. alpha-D-Glucose 6-phosphate <=> D-Fructose 6-phosphate (R13199, EC 5.3.1.9). Catalysed by glucose-6-phosphate isomerase: WS08_0172.
10) alpha-D-Glucose 6-phosphate <=> beta-D-Glucose 6-phosphate (R02739, EC 5.3.1.9). Catalysed by glucose-6-phosphate isomerase: WS08_0172.

Reaction sequence 4 (genes listed for only part of it):
1) CO2 + D-Ribulose 1,5-bisphosphate <=> 3-Phospho-D-glycerate. Reaction R00024.
2) 3-Phospho-D-glycerate <=> 3-Phospho-D-glyceroyl phosphate. ATP + 3-Phospho-D-glycerate <=> ADP + 3-Phospho-D-glyceroyl phosphate (R01512, EC 2.7.2.3). Catalysed by phosphoglycerate kinase: WS08_0875.
3) 3-Phospho-D-glyceroyl phosphate <=> D-Glyceraldehyde 3-phosphate. D-Glyceraldehyde 3-phosphate + Orthophosphate + NAD+ <=> 3-Phospho-D-glyceroyl phosphate + NADH + H+ (R01061, EC 1.2.1.12). Catalysed by glyceraldehyde 3-phosphate dehydrogenase (phosphorylating): WS08_0876.
4) D-Glyceraldehyde 3-phosphate <=> Glycerone phosphate (R01015, EC 5.3.1.1). Catalysed by triosephosphate isomerase (TIM): WS08_0196, WS08_0736.
5) D-Glyceraldehyde 3-phosphate + Glycerone phosphate <=> D-Fructose 1,6-bisphosphate. D-Fructose 1,6-bisphosphate <=> Glycerone phosphate + D-Glyceraldehyde 3-phosphate (R01068, EC 4.1.2.13). Catalysed by fructose-bisphosphate aldolase, class II: WS08_0378.
6) D-Fructose 1,6-bisphosphate <=> D-Fructose 6-phosphate. Reaction R00762.
7) D-Fructose 6-phosphate + D-Glyceraldehyde 3-phosphate <=> D-Erythrose 4-phosphate + D-Xylulose 5-phosphate. Reaction R01067.
8) D-Erythrose 4-phosphate + Glycerone phosphate <=> Sedoheptulose 1,7-bisphosphate. Sedoheptulose 1,7-bisphosphate <=> Glycerone phosphate + D-Erythrose 4-phosphate (R01829, EC 4.1.2.13). Catalysed by fructose-bisphosphate aldolase, class II: WS08_0378.
9) From the product of step 7: D-Erythrose 4-phosphate + D-Fructose 6-phosphate <=> Sedoheptulose 7-phosphate + D-Glyceraldehyde 3-phosphate. Reaction R08575.
10) From the product of step 8: Sedoheptulose 1,7-bisphosphate <=> Sedoheptulose 7-phosphate. Reaction R01845.
11) Sedoheptulose 7-phosphate + D-Glyceraldehyde 3-phosphate <=> D-Ribose 5-phosphate + D-Xylulose 5-phosphate. Reaction R01641.
12) D-Ribose 5-phosphate <=> D-Ribulose 5-phosphate. Reaction R01056 (WS08_1150), as in step 5 of reaction sequence 3.
13) From the product of step 11: D-Xylulose 5-phosphate <=> D-Ribulose 5-phosphate. Reaction R01529 (WS08_0325), as in step 4 of reaction sequence 3.
14) D-Ribulose 5-phosphate <=> D-Ribulose 1,5-bisphosphate. Reaction R01523.

Further reactions:
Acetyl-CoA <=> Malonyl-CoA. ATP + Acetyl-CoA + HCO3- <=> ADP + Orthophosphate + Malonyl-CoA (R00742, EC 6.4.1.2). Catalysed by acetyl-CoA carboxylase, biotin carboxylase subunit: WS08_0561; acetyl-CoA carboxylase carboxyl transferase subunit alpha: WS08_0559; acetyl-CoA carboxylase carboxyl transferase subunit beta: WS08_0560; acetyl-CoA carboxylase biotin carboxyl carrier protein: WS08_0563.
Acetoacetyl-CoA <=> Acetyl-CoA. 2 Acetyl-CoA <=> CoA + Acetoacetyl-CoA (R00238, EC 2.3.1.9). Catalysed by acetyl-CoA C-acetyltransferase: WS08_0644.
2-Hydroxymuconate <=> gamma-Oxalocrotonate (R03966, EC 5.3.2.6). Catalysed by 4-oxalocrotonate tautomerase: WS08_0343.
Acetaldehyde <=> Acetyl-CoA. Acetaldehyde + CoA + NAD+ <=> Acetyl-CoA + NADH + H+ (R00228, EC 1.2.1.10). Catalysed by acetaldehyde dehydrogenase / alcohol dehydrogenase: WS08_1164.
2-Hydroxy-5-methyl-cis,cis-muconate <=> 2-Oxo-5-methyl-cis-muconate (R05389, EC 5.3.2.6). Catalysed by 4-oxalocrotonate tautomerase: WS08_0343.
Glycine <=> L-Serine. 5,10-Methylenetetrahydrofolate + Glycine + H2O <=> Tetrahydrofolate + L-Serine (R00945, EC 2.1.2.1). Catalysed by glycine hydroxymethyltransferase: WS08_1141.
2-Phospho-D-glycerate <=> Phosphoenolpyruvate. 2-Phospho-D-glycerate <=> Phosphoenolpyruvate + H2O (R00658, EC 4.2.1.11). Catalysed by enolase 1/2/3: WS08_0197.
Formate + Tetrahydrofolate <=> 10-Formyltetrahydrofolate. Tetrahydrofolate + Formate + ATP <=> ADP + Orthophosphate + 10-Formyltetrahydrofolate (R00943, EC 6.3.4.3). Catalysed by formate--tetrahydrofolate ligase: WS08_0286, WS08_0675.
10-Formyltetrahydrofolate <=> 5,10-Methenyltetrahydrofolate. 5,10-Methenyltetrahydrofolate + H2O <=> 10-Formyltetrahydrofolate + H+ (R01655, EC 3.5.4.9). Catalysed by methylenetetrahydrofolate dehydrogenase (NADP+) / methenyltetrahydrofolate cyclohydrolase: WS08_0906.
5,10-Methenyltetrahydrofolate <=> 5,10-Methylenetetrahydrofolate. 5,10-Methylenetetrahydrofolate + NADP+ <=> 5,10-Methenyltetrahydrofolate + NADPH (R01220, EC 1.5.1.5). Catalysed by methylenetetrahydrofolate dehydrogenase (NADP+) / methenyltetrahydrofolate cyclohydrolase: WS08_0906.
Thiosulfate <=> Tetrathionate. 2 Thiosulfate + Decylubiquinone <=> Tetrathionate + Decylubiquinol (R07177, EC 1.8.5.2). Catalysed by thiosulfate dehydrogenase (quinone) large subunit: WS08_0662.
Pyruvate <=> Phosphoenolpyruvate. ATP + Pyruvate <=> ADP + Phosphoenolpyruvate (R00200, EC 2.7.1.40). Catalysed by pyruvate kinase: WS08_0292.
Pyruvate <=> Acetyl-CoA. Pyruvate + CoA + NAD+ <=> Acetyl-CoA + CO2 + NADH + H+ (R00209, EC 1.2.1.104). Catalysed by pyruvate dehydrogenase E1 component subunit alpha: WS08_0658; pyruvate dehydrogenase E1 component subunit beta: WS08_0657; dihydrolipoyl dehydrogenase: WS08_0655; pyruvate dehydrogenase E2 component (dihydrolipoyllysine-residue acetyltransferase): WS08_0656.
2-Oxoglutarate <=> Succinyl-CoA. 2-Oxoglutarate + CoA + NAD+ <=> Succinyl-CoA + CO2 + NADH + H+ (R08549, EC 1.2.1.105). Catalysed by dihydrolipoyl dehydrogenase: WS08_0655.
D-Fructose 6-phosphate <=> D-Erythrose 4-phosphate. D-Fructose 6-phosphate + Orthophosphate <=> Acetyl phosphate + D-Erythrose 4-phosphate + H2O (R00761, EC 4.1.2.22). Catalysed by xylulose-5-phosphate/fructose-6-phosphate phosphoketolase: WS08_1172.
D-Ribose 5-phosphate <=> 5-Phospho-alpha-D-ribose 1-diphosphate. ATP + D-Ribose 5-phosphate <=> AMP + 5-Phospho-alpha-D-ribose 1-diphosphate (R01049, EC 2.7.6.1). Catalysed by ribose-phosphate pyrophosphokinase: WS08_0046, WS08_0823.
L-Serine <=> 5,10-Methylenetetrahydromethanopterin. L-Serine + 5,6,7,8-Tetrahydromethanopterin <=> 5,10-Methylenetetrahydromethanopterin + Glycine + H2O (R09099, EC 2.1.2.1). Catalysed by glycine hydroxymethyltransferase: WS08_1141.
2-Phospho-D-glycerate <=> 3-Phospho-D-glycerate (R01518, EC 5.4.2.11). Catalysed by 2,3-bisphosphoglycerate-dependent phosphoglycerate mutase: WS08_0096.
alpha-D-Glucose 6-phosphate <=> beta-D-Fructose 6-phosphate (R02740, EC 5.3.1.9). Catalysed by glucose-6-phosphate isomerase: WS08_0172.
D-Gluconic acid <=> 6-Phospho-D-gluconate. ATP + D-Gluconic acid <=> ADP + 6-Phospho-D-gluconate (R01737, EC 2.7.1.12). Catalysed by gluconokinase: WS08_0801.
Ammonia <=> L-Glutamine. ATP + L-Glutamate + Ammonia <=> ADP + Orthophosphate + L-Glutamine (R00253, EC 6.3.1.2). Catalysed by glutamine synthetase: WS08_0990.
3'-Phosphoadenylyl sulfate <=> Adenylyl sulfate. 3'-Phosphoadenylyl sulfate + H2O <=> Adenylyl sulfate + Orthophosphate (R00508, EC 3.1.3.7). Catalysed by bifunctional oligoribonuclease and PAP phosphatase NrnA: WS08_0400.
Carbamoyl phosphate <=> Ammonia + CO2. ATP + Ammonia + HCO3- <=> ADP + Carbamoyl phosphate + H2O (R00150, EC 2.7.2.2). Catalysed by carbamate kinase: WS08_1168.
D-Glucose 1-phosphate <=> UDP-glucose. UTP + D-Glucose 1-phosphate <=> Diphosphate + UDP-glucose (R00289, EC 2.7.7.9). Catalysed by UTP--glucose-1-phosphate uridylyltransferase: WS08_0191.
(R)-Lactate <=> Pyruvate. (R)-Lactate + NAD+ <=> Pyruvate + NADH + H+ (R00704, EC 1.1.1.28). Catalysed by D-lactate dehydrogenase (quinone): WS08_0446; D-lactate dehydrogenase: WS08_1028.
Ethanol <=> Acetaldehyde. Ethanol + NAD+ <=> Acetaldehyde + NADH + H+ (R00754, EC 1.1.1.1). Catalysed by acetaldehyde dehydrogenase / alcohol dehydrogenase: WS08_1164; alcohol dehydrogenase, propanol-preferring: WS08_0040.
D-Fructose 1-phosphate <=> Glycerone phosphate. D-Fructose 1-phosphate <=> Glycerone phosphate + D-Glyceraldehyde (R02568, EC 4.1.2.13). Catalysed by fructose-bisphosphate aldolase, class II: WS08_0378.
beta-D-Glucose <=> beta-D-Glucose 6-phosphate. ATP + beta-D-Glucose <=> ADP + beta-D-Glucose 6-phosphate (R01600, EC 2.7.1.2). Catalysed by glucokinase: WS08_0995.
alpha-D-Glucose <=> alpha-D-Glucose 6-phosphate. ATP + alpha-D-Glucose <=> ADP + alpha-D-Glucose 6-phosphate (R01786, EC 2.7.1.2). Catalysed by glucokinase: WS08_0995.
D-Glucose 1-phosphate <=> alpha-D-Glucose 6-phosphate (R00959, EC 5.4.2.2). Catalysed by phosphoglucomutase: WS08_0862.
Butanal <=> Butanoyl-CoA. Butanal + CoA + NAD+ <=> Butanoyl-CoA + NADH + H+ (R01172, EC 1.2.1.10). Catalysed by acetaldehyde dehydrogenase / alcohol dehydrogenase: WS08_1164.
L-Homoserine <=> O-Phospho-L-homoserine. ATP + L-Homoserine <=> ADP + O-Phospho-L-homoserine (R01771, EC 2.7.1.39). Catalysed by homoserine kinase: WS08_0842.
(S)-Lactate <=> Pyruvate. (S)-Lactate + NAD+ <=> Pyruvate + NADH + H+ (R00703, EC 1.1.1.27). Catalysed by L-lactate dehydrogenase: WS08_0716.
(4R,7R)-4-Isopropenyl-7-methyl-2-oxo-oxepanone <=> (3R)-6-Hydroxy-3-isopropenyl-heptanoate. (4R,7R)-4-Isopropenyl-7-methyl-2-oxo-oxepanone + H2O <=> (3R)-6-Hydroxy-3-isopropenyl-heptanoate (R06390, EC 3.1.1.83). Catalysed by epsilon-lactone hydrolase: WS08_0654.
epsilon-Caprolactone <=> 6-Hydroxyhexanoic acid. epsilon-Caprolactone + H2O <=> 6-Hydroxyhexanoic acid (R03751, EC 3.1.1.83). Catalysed by epsilon-lactone hydrolase: WS08_0654.
N-Succinyl-LL-2,6-diaminoheptanedioate <=> LL-2,6-Diaminoheptanedioate. N-Succinyl-LL-2,6-diaminoheptanedioate + H2O <=> Succinate + LL-2,6-Diaminoheptanedioate (R02734, EC 3.5.1.18). Catalysed by succinyl-diaminopimelate desuccinylase: WS08_0520.
trans-3-Chloro-2-propene-1-ol <=> trans-3-Chloroallyl aldehyde. trans-3-Chloro-2-propene-1-ol + NAD+ <=> trans-3-Chloroallyl aldehyde + NADH + H+ (R05233, EC 1.1.1.1). Catalysed by acetaldehyde dehydrogenase / alcohol dehydrogenase: WS08_1164; alcohol dehydrogenase, propanol-preferring: WS08_0040.
cis-3-Chloro-2-propene-1-ol <=> cis-3-Chloroallyl aldehyde. cis-3-Chloro-2-propene-1-ol + NAD+ <=> cis-3-Chloroallyl aldehyde + NADH + H+ (R05234, EC 1.1.1.1). Catalysed by acetaldehyde dehydrogenase / alcohol dehydrogenase: WS08_1164; alcohol dehydrogenase, propanol-preferring: WS08_0040.
(4S,7R)-4-Isopropenyl-7-methyl-2-oxo-oxepanone <=> (3S)-6-Hydroxy-3-isopropenyl-heptanoate. (4S,7R)-4-Isopropenyl-7-methyl-2-oxo-oxepanone + H2O <=> (3S)-6-Hydroxy-3-isopropenyl-heptanoate (R06392, EC 3.1.1.83). Catalysed by epsilon-lactone hydrolase: WS08_0654.
1-Hydroxymethylnaphthalene <=> 1-Naphthaldehyde. 1-Hydroxymethylnaphthalene + NAD+ <=> 1-Naphthaldehyde + NADH + H+ (R06917, EC 1.1.1.1). Catalysed by acetaldehyde dehydrogenase / alcohol dehydrogenase: WS08_1164; alcohol dehydrogenase, propanol-preferring: WS08_0040.
(2-Naphthyl)methanol <=> 2-Naphthaldehyde. (2-Naphthyl)methanol + NAD+ <=> 2-Naphthaldehyde + NADH + H+ (R06927, EC 1.1.1.1). Catalysed by acetaldehyde dehydrogenase / alcohol dehydrogenase: WS08_1164; alcohol dehydrogenase, propanol-preferring: WS08_0040.

Name of this pathway: Microbial metabolism in diverse environments - Weissella tructae WS08
KEGG pathway wce01120
Class: Pathway map

Modules complete in this genome:
Pentose phosphate pathway, oxidative phase, glucose-6P => ribulose-5P (M00006)
Phosphate acetyltransferase-acetate kinase pathway, acetyl-CoA => acetate (M00579)
